Path2Models BMID000000142588: beta-Alanine metabolism
Organism: Terriglobus roseus (strain DSM 18391 / NRRL B-41598 / KBS 63)
4 reactions and 3 genes.
The model assigns no subsystems; reactions are grouped by the KEGG pathway of their KEGG reaction, so a group may be only a fragment of its pathway. Arrows are two-way because the pipeline did not curate directions.

reaction | equation | compartment | EC | gene rule | PMID
MNXR1580_i: 5,6-Dihydrouracil amidohydrolase | H2O + 5,6-dihydrouracil ⇌ H(+) + N-carbamoyl-beta-alaninate | intracellular | 3.5.2.2 | Terro_4342 | -
MNXR32735_i: beta-alanine:2-oxoglutarate aminotransferase | 3-oxopropanoate + L-glutamate ⇌ beta-alanine zwitterion + 2-oxoglutarate | intracellular | 2.6.1.19, 2.6.1.55 | Terro_4341 | -
MNXR4088_i: (R)-Pantoate:beta-alanine ligase (AMP-forming) | H(+) + diphosphate(3-) + AMP + (R)-pantothenate ⇌ beta-alanine zwitterion + ATP + (R)-pantoate | intracellular | 6.3.2.1 | Terro_2877 | -
MNXR738_i: L-Alanine:3-oxopropanoate aminotransferase | 3-oxopropanoate + L-alanine zwitterion ⇌ beta-alanine zwitterion + pyruvate | intracellular | 2.6.1.18 | Terro_4341 | -

Genes: Terro_4342, Terro_4341, Terro_2877